Lactobacillus plantarum strain RI-012 (Tjmoutinho/Lactobacillus): Streptomycin biosynthesis
Organism: Lactiplantibacillus plantarum
3 reactions and 4 genes.
The model file names no subsystems; reactions are grouped by the subsystem or pathway that their identifiers have in BiGG, VMH, KEGG or MetaCyc, so a group may be only a fragment of its pathway.

1. 1D-myo-Inositol 3-phosphate phosphohydrolase (rxn00883_c), EC 3.1.3.25
   H2O + Inositol 3-phosphate → Phosphate + L-Inositol  (cytosol)
   Genes: 1590_._359_._peg_._1324

2. ATP:streptomycin 6-phosphotransferase (rxn01593_c), EC 2.7.1.72
   ATP + Streptomycin ⇌ ADP + Streptomycin 6-phosphate  (cytosol)
   Genes: 1590_._359_._peg_._153 or 1590_._359_._peg_._514

3. ATP:D-glucose 6-phosphotransferase (rxn00216_c), EC 2.7.1.1, 2.7.1.2
   ATP + D-Glucose ⇌ ADP + H+ + D-glucose-6-phosphate  (cytosol)
   Genes: 1590_._359_._peg_._11

Genes: 1590_._359_._peg_._1324, 1590_._359_._peg_._153, 1590_._359_._peg_._514, 1590_._359_._peg_._11